AGORA2 Delftia acidovorans SPH 1: Glyoxylate and dicarboxylate metabolism
Organism: Delftia acidovorans SPH 1
19 reactions and 27 genes.

- (R)-3-hydroxybutanoyl-CoA(4-) + NADP+ <=> Acetoacetyl-CoA + H+ + NADPH in the cytosol. (R)-3-Hydroxybutanoyl-CoA:NADP+ oxidoreductase, encoded by g.1274.peg.2637 or g.1274.peg.2637. MetaNetX MNXR11014.
- Formamide + H2O => Formate + Ammonium in the cytosol. formamidase (EC 3.5.1.49), no gene assigned.
- Formate + NAD+ => CO2 + NADH in the cytosol. Formate Dehydrogenase (EC 1.2.1.2), encoded by g.1274.peg.4869 or g.1274.peg.2672 or g.1274.peg.2283 or g.1274.peg.2699 or g.1274.peg.389 or (g.1274.peg.552 or g.1274.peg.4983). Rhea 15988; KEGG R00519; MetaNetX MNXR99475.
- CO2 + glycolaldehyde => H+ + 3-hydroxypyruvate in the cytosol. Glycoaldehyde:CO2 ligase (EC 4.1.1.40), encoded by g.1274.peg.1085. MetaNetX MNXR3013.
- 3-hydroxypyruvate <=> 2-Hydroxy-3-oxopropanoate in the cytosol. hydroxypyruvate isomerase (EC 5.3.1.22), encoded by g.1274.peg.1306 or g.1274.peg.2589. MetaNetX MNXR3014.
- 2-Hydroxy-3-oxopropanoate + H+ + NADH => D-glycerate + NAD+ in the cytosol. tartronate semialdehyde reductase irreversible, encoded by (g.1274.peg.1082 or g.1274.peg.61) or (g.1274.peg.1082 or g.1274.peg.61).
- ATP + D-glycerate => D-Glycerate 2-phosphate + ADP + H+ in the cytosol. Glycerate Kinase (EC 2.7.1.165, 2.7.1.31), encoded by g.1274.peg.3823. KEGG R08572; MetaNetX MNXR100329.
- 2-Hydroxy-3-oxopropanoate + H+ + NADPH <=> D-glycerate + NADP+ in the cytosol. tartronate semialdehyde reductase, NADP (EC 1.1.1.60), encoded by (g.1274.peg.1082 or g.1274.peg.61) or (g.1274.peg.1082 or g.1274.peg.61). MetaNetX MNXR6034.
- Oxidized ferredoxin + 2 L-glutamate <=> 2-Oxoglutarate + Reduced ferredoxin + L-glutamine in the cytosol. glu-L[c]:ferredoxin oxidoreductase (transaminating) (EC 1.4.7.1), encoded by 398578.5.3119_5.peg. MetaNetX MNXR35431.
- CoA + H+ + L-malate <=> Acetyl-CoA + glyoxylate + H2O in the cytosol. Glyoxylate synthase, reversible (EC 2.3.3.9), encoded by 398578.5.681_45.peg. MetaNetX MNXR3388.
- 2 glyoxylate + H+ => 2-Hydroxy-3-oxopropanoate + CO2 in the cytosol. glyoxalate carboligase (EC 4.1.1.47), encoded by g.1274.peg.1137. MetaNetX MNXR2736.
- glyoxylate + H2O + NAD+ => 2 H+ + NADH + oxalate(2-) in the cytosol. Glyoxylate Oxidase, encoded by g.1274.peg.6055 or g.1274.peg.5917 or g.1274.peg.2851 or g.1274.peg.2033 or g.1274.peg.4977. MetaNetX MNXR100304.
- glyoxylate + H+ + NADH => glycolate + NAD+ in the cytosol. Glycolate dehydrogenase (NAD) (EC 1.1.1.26), encoded by (g.1274.peg.4662 and g.1274.peg.4662) or g.1274.peg.4662. MetaNetX MNXR2759.
- glycolate + O2 => glyoxylate + Hydrogen peroxide in the cytosol. Glycolate oxidase (EC 1.1.3.15), encoded by unknown gene and g.1274.peg.602. Rhea 25314; KEGG R00475; MetaNetX MNXR100338.
- glyoxylate + H+ + NADPH => glycolate + NADP+ in the cytosol. Glycolate Dehydrogenase (NADP) (EC 1.1.1.79), encoded by g.1274.peg.4662 and g.1274.peg.4662. Rhea 10995; KEGG R00465; MetaNetX MNXR100332.
- glycolate + Ubiquinone-8 => glyoxylate + Ubiquinol-8 in the cytosol. Glycolate oxidase (EC 1.1.3.15), encoded by g.1274.peg.2999 and g.1274.peg.2880 and g.1274.peg.602. MetaNetX MNXR55600.
- glycolate + Menaquinone 8 => glyoxylate + Menaquinol 8 in the cytosol. Glycolate oxidase (EC 1.1.3.15), encoded by g.1274.peg.2880 and g.1274.peg.2999 and g.1274.peg.602. MetaNetX MNXR69173.
- 2-Demethylmenaquinone 8 + glycolate => 2-Demethylmenaquinol 8 + glyoxylate in the cytosol. Glycolate oxidase (EC 1.1.3.15), encoded by g.1274.peg.2880 and g.1274.peg.2999 and g.1274.peg.602. MetaNetX MNXR69174.
- 2-phosphonatoglycolate(3-) + H2O => glycolate + phosphate in the cytosol. Phosphoglycolate Phosphatase (EC 3.1.3.18), encoded by g.1274.peg.5182. MetaNetX MNXR4193.